One subsystem of 778_or_mb1_mdr_rdr_dp_mb2_lib_bz_fix (JorgeAEP/JorgeEspejel_MasterThesis), a genome-scale metabolic model of an organism or community that the file does not name: 3 reactions and 2 genes.
The model file names no subsystems; reactions are grouped by the subsystem or pathway that their identifiers have in BiGG, VMH, KEGG or MetaCyc, so a group may be only a fragment of its pathway.

reaction | equation | compartment | EC | gene rule | PMID
2 5 diketo D gluconate reductase | 2,5-diketo-D-gluconate + H+ + NADPH -> 2-Dehydro-D-gluconate + NADP+ | cytosol | - | CMBLPF_01163 | -
Ketoglutarate semialdehyde dehydrogenase | 2 5 Dioxopentanoate + H2O + NADP+ <-> 2-Oxoglutarate + 2 H+ + NADPH | cytosol | - | CMBLPF_00775 | -
Galacturonate dehydrogenase | D-Galacturonate + H2O + NAD+ <-> D-Galactarate + 2 H+ + NADH | cytosol | - | - | -

Subsystem: Alternate Carbon, Ascorbate and Aldarate Metabolism